Pathway: Styrene degradation - Mycobacteroides abscessus subsp. massiliense GO 06
KEGG pathway mmv00643
Organism: Mycobacteroides abscessus subsp. massiliense GO 06 (Prokaryotes > Bacteria > Actinomycetota > Mycobacteroides)
Genes are placed on KEGG's reference pathway by orthology. The organism may not use every step.
Class: Metabolism > Xenobiotics biodegradation and metabolism

## Reactions
Acrylamide => Acrylic acid. Acrylic acid + Ammonia <=> Acrylamide + H2O (R05551, EC 3.5.1.4). Catalysed by amidase: MYCMA_0384, MYCMA_0915, MYCMA_1155.
2-Phenylacetamide => Phenylacetic acid. 2-Phenylacetamide + H2O <=> Phenylacetic acid + Ammonia (R02540, EC 3.5.1.4). Catalysed by amidase: MYCMA_0384, MYCMA_0915, MYCMA_1155.
